One subsystem of Generated from BioCyc Pathway/Genome Database (bernardnguyen/RetSynth), a genome-scale metabolic model of an organism or community that the file does not name: 5 reactions and 2 genes.

reaction | equation | compartment | EC | gene rule | PMID
RXN-17314 | a mycolipanoyl-CoA + oxygen + a reduced electron acceptor -> a mycolipenyl-CoA + 2 H2O + an oxidized electron acceptor | CCO-CYTOSOL | - | - | -
RXN-17177 | a mycolipenyl-CoA + 2-long-chain-acyl-trehalose -> a 2-long-chain acyl-3-mycolipenoyl-trehalose + CoA | CCO-CYTOSOL | - | Rv1182 | -
RXN-17178 | 4 a 2-long-chain acyl-3-mycolipenoyl-trehalose -> a 2-long-chain acyl-2',3,4',6-tetramycolipenoyl-trehalose + 3 2-long-chain-acyl-trehalose | CCO-CYTOSOL | - | Rv1184c | -
RXN-17313-CPD-18568/ATP/CO-A//CPD-18571/AMP/PPI.38. | C29-mycolipanoate + ATP + CoA -> C29-mycolipanoyl-CoA + AMP + diphosphate | CCO-CYTOSOL | - | - | -
RXN-17312 | a mycolipanoyl-[mycolipanoic acid synthase] + H2O -> a mycolipanoate + a holo mycolipanoic acid synthase + H+ | CCO-CYTOSOL | - | - | -

Genes: Rv1182, Rv1184c

Subsystem: polyacyltrehalose biosynthesis